# Cardiolipin Biosynthesis CL(i-12:0/18:2(9Z,11Z)/a-21:0/25:0) (SMP0242139)

Organism: Homo sapiens
Category: Metabolite Pathway / Metabolic

## Reactions among these elements
1. Dihydroxyacetone phosphate + NADH => Glycerol 3-phosphate + NAD; enzyme: Glycerol-3-phosphate dehydrogenase [NAD(+)], cytoplasmic (GPD1)
2. Isododecanoyl-CoA + Glycerol 3-phosphate => Coenzyme A + LysoPA(i-12:0/0:0); enzyme: Glycerol-3-phosphate acyltransferase (GPAM)
3. LysoPA(i-12:0/0:0) + (9Z,11Z)-Octadecadienoyl-CoA => PA(i-12:0/18:2(9Z,11Z)) + Coenzyme A; enzyme: 1-Acyl-sn-glycerol-3-phosphate acyltransferase epsilon (AGPAT5)
4. Cytidine triphosphate + PA(i-12:0/18:2(9Z,11Z)) => Pyrophosphate + CDP-DG(i-12:0/18:2(9Z,11Z)); enzyme: Phosphatidate cytidylyltransferase 2 (CDS2)
5. CDP-DG(i-12:0/18:2(9Z,11Z)) + Glycerol 3-phosphate => PGP(i-12:0/18:2(9Z,11Z)) + Cytidine monophosphate; enzyme: CDP-diacylglycerol--glycerol-3-phosphate 3-phosphatidyltransferase, mitochondrial (PGS1)

## Proteins
Glycerol-3-phosphate dehydrogenase [NAD(+)], cytoplasmic (GPD1, P21695); 1-Acyl-sn-glycerol-3-phosphate acyltransferase epsilon (AGPAT5, Q9NUQ2); Phosphatidate cytidylyltransferase 2 (CDS2, O95674); CDP-diacylglycerol--glycerol-3-phosphate 3-phosphatidyltransferase, mitochondrial (PGS1, Q32NB8); Phosphatidylglycerophosphatase and protein-tyrosine phosphatase 1 (PTPMT1, Q8WUK0); Cardiolipin synthase (CRLS1, Q9UJA2); Glycerol-3-phosphate acyltransferase

## Genes in the diagram
GPAM

## Metabolites
(9Z,11Z)-Octadecadienoyl-CoA; CDP-DG(i-12:0/18:2(9Z,11Z)); Coenzyme A; Cytidine monophosphate; Cytidine triphosphate; Dihydroxyacetone phosphate; Glycerol 3-phosphate; Hydrogen Ion; Isododecanoyl-CoA; LysoPA(i-12:0/0:0); NAD; NADH; PA(i-12:0/18:2(9Z,11Z)); PG(16:0/16:0); PGP(i-12:0/18:2(9Z,11Z)); Phosphate; Pyrophosphate; Water

## Summary
Cardiolipin (CL) is an important component of the inner mitochondrial membrane where it constitutes about 20% of the total lipid composition. It is essential for the optimal function of numerous enzymes that are involved in mitochondrial energy metabolism (Wikipedia). Cardiolipin biosynthesis occurs mainly in the mitochondria, but there also exists an alternative synthesis route for CDP-diacylglycerol that takes place in the endoplasmic reticulum. This second route may supplement this pathway. All membrane-localized enzymes are coloured dark green in the image. First, dihydroxyacetone phosphate (or glycerone phosphate) from glycolysis is used by the cytosolic enzyme glycerol-3-phosphate dehydrogenase [NAD(+)] to synthesize sn-glycerol 3-phosphate. Second, the mitochondrial outer membrane enzyme glycerol-3-phosphate acyltransferase esterifies an acyl-group to the sn-1 position of sn-glycerol 3-phosphate to form 1-acyl-sn-glycerol 3-phosphate (lysophosphatidic acid or LPA). Third, the enzyme 1-acyl-sn-glycerol-3-phosphate acyltransferase converts LPA into phosphatidic acid (PA or 1,2-diacyl-sn-glycerol 3-phosphate) by esterifying an acyl-group to the sn-2 position of the glycerol backbone. PA is then transferred to the inner mitochondrial membrane to continue cardiolipin synthesis. Fourth, magnesium-dependent phosphatidate cytidylyltransferase catalyzes the conversion of PA into CDP-diacylglycerol. Fifth, CDP-diacylglycerol--glycerol-3-phosphate 3-phosphatidyltransferase synthesizes phosphatidylglycerophosphate (PGP). Sixth, phosphatidylglycerophosphatase and protein-tyrosine phosphatase dephosphorylates PGP to form phosphatidylglycerol (PG). Last, cardiolipin synthase catalyzes the synthesis of cardiolipin by transferring a phosphatidyl group from a second CDP-diacylglycerol to PG. It requires a divalent metal cation cofactor.

## References
PMID 16678169, PMID 21173190, PMID 22409430, PMID 16460752, PMID 24549054, PMID 7772607, PMID 14702039, PMID 17974005